filtered-Reactions.tbl (DriesClose/Validation-PaRMMoSaHN): peptidoglycan recycling I
Organism: an organism or community that the file does not name
9 reactions and 6 genes.

1. UTP:N-acetyl-alpha-D-glucosamine-1-phosphate uridylyltransferase (rxn00293_c0), EC 2.7.7.23
   UTP + N-Acetyl-D-glucosamine1-phosphate ⇌ PPi + UDP-N-acetylglucosamine  (cytosol)

2. Phosphoenolpyruvate:UDP-N-acetyl-D-glucosamine 1-carboxyvinyl-transferase (rxn00461_c0), EC 2.5.1.7
   Phosphoenolpyruvate + UDP-N-acetylglucosamine → Phosphate + UDP-N-acetylglucosamine enolpyruvate  (cytosol)
   Genes: BCPNCO_14650 or BCPNCO_18065

3. UDP-N-acetylmuramate:NADP+ oxidoreductase (rxn02284_c0), EC 1.3.1.98, 1.1.1.158
   H+ + NADH + UDP-N-acetylglucosamine enolpyruvate → NAD + UDP-MurNAc  (cytosol)
   Genes: BCPNCO_02790

4. UDP-N-acetylmuramate:NADP+ oxidoreductase (rxn02285_c0), EC 1.3.1.98, 1.1.1.158
   H+ + NADPH + UDP-N-acetylglucosamine enolpyruvate → NADP + UDP-MurNAc  (cytosol)
   Genes: BCPNCO_02790

5. D-Glucosamine 1-phosphate 1,6-phosphomutase (rxn01485_c0), EC 5.4.2.10
   D-Glucosamine1-phosphate ⇌ D-Glucosamine phosphate  (cytosol)
   Genes: BCPNCO_02660

6. N-Acetyl-D-galactosamine 6-phosphate amidohydrolase (rxn03504_c0), EC 3.5.1.25, 3.5.1.80
   H2O + N-Acetyl-D-galactosamine 6-phosphate ⇌ Acetate + D-Galactosamine 6-phosphate  (cytosol)
   Genes: BCPNCO_01080

7. N-acetylmuramate 6-phosphate hydro-lyase (N-acetyl-D-glucosamine 6-phosphate forming) (rxn08044_c0), EC 4.2.1.126
   H2O + MurNAc 6-phosphate → H+ + D-Lactate + N-Acetyl-D-glucosamine 6-phosphate  (cytosol)
   Genes: BCPNCO_01010

8. N-Acetyl-D-glucosamine-6-phosphate amidohydrolase (rxn01484_c0), EC 3.5.1.25, 3.5.1.80
   H2O + N-Acetyl-D-glucosamine 6-phosphate → Acetate + D-Glucosamine phosphate  (cytosol)
   Genes: BCPNCO_01080

9. N-acetylmuramate 6-phosphate hydro-lyase (N-acetyl-D-glucosamine 6-phosphate forming) (rxn15745_c0), EC 4.2.1.126
   H2O + 2-acetamido-3-O-[(1R)-1-carboxylatoethyl]-2-deoxy-6-O-phosphonato-beta-D-glucopyranose → D-Lactate + N-Acetyl-D-glucosamine 6-phosphate  (cytosol)
   Genes: BCPNCO_01010

Genes: BCPNCO_14650, BCPNCO_18065, BCPNCO_01080, BCPNCO_02660, BCPNCO_02790, BCPNCO_01010